Faecimonas_sp017886705_corn_gapFilled_adapted (ParkinsonLab/Chicken_microbiome): ethanol degradation I
Organism: an organism or community that the file does not name
3 reactions and 3 genes.

1. acetaldehyde:NAD+ oxidoreductase (CoA-acetylating), EC 1.2.1.10
   NAD + CoA + Acetaldehyde <-> H+ + NADH + Acetyl-CoA  (cytosol)
   Genes: k141_180_23442_20890

2. butanal:NAD+ oxidoreductase (CoA-acylating), EC 1.2.1.57
   NAD + CoA + Butanal <-> H+ + NADH + Butyryl-CoA  (cytosol)
   Genes: k141_180_23451_20896

3. Propane-1,3-diol:NAD+ 1-oxidoreductase, EC 1.1.1.202
   H+ + NADH + Propanal <-> NAD + Optal  (cytosol)
   Genes: k141_131_5608_6759 or k141_180_23442_20890

Genes: k141_180_23442_20890, k141_180_23451_20896, k141_131_5608_6759